One subsystem of Lactobacillus plantarum strain KLDS1.0391 (Tjmoutinho/Lactobacillus), a genome-scale metabolic model of Lactiplantibacillus plantarum: 5 reactions and 5 genes.
The model file names no subsystems; reactions are grouped by the subsystem or pathway that their identifiers have in BiGG, VMH, KEGG or MetaCyc, so a group may be only a fragment of its pathway.

reaction | equation | compartment | EC | gene rule | PMID
L-cysteinylglycine dipeptidase | H2O + Cys-Gly ⇌ Glycine + L-Cysteine | cytosol | 3.4.11.1, 3.4.11.2, 3.4.11.23 | 1590_._465_._peg_._1403 or 1590_._465_._peg_._2785 | -
gamma-L-Glutamyl-L-cysteine:glycine ligase (ADP-forming) | ATP + Glycine + gamma-Glutamylcysteine → ADP + Phosphate + GSH + H+ | cytosol | 6.3.2.3 | 1590_._465_._peg_._431 | -
Glutathione:hydrogen-peroxide oxidoreductase | H2O2 + 2 GSH → 2 H2O + Oxidized glutathione | cytosol | 1.11.1.9 | 1590_._465_._peg_._1430 or 1590_._465_._peg_._1430 | -
Thiosulfate:thiol sulfurtransferase | 2 GSH + H2S2O3 ⇌ H+ + Sulfite + Oxidized glutathione + H2S | cytosol | 2.8.1.3 | 1590_._465_._peg_._296 | -
L-Glutamate:L-cysteine gamma-ligase (ADP-forming) | ATP + L-Glutamate + L-Cysteine → ADP + Phosphate + H+ + gamma-Glutamylcysteine | cytosol | 6.3.2.2 | 1590_._465_._peg_._431 | -

Genes: 1590_._465_._peg_._431, 1590_._465_._peg_._1403, 1590_._465_._peg_._2785, 1590_._465_._peg_._1430, 1590_._465_._peg_._296

Subsystem: Glutathione metabolism